One subsystem of AGORA2 Mycobacterium abscessus 3A 0731, a genome-scale metabolic model of Mycobacterium abscessus 3A 0731, version 2.01: 16 reactions and 17 genes.
Reactions are grouped by the subsystem they have in other AGORA2 strains.

1. L-aspartate oxidase, EC 1.4.3.16
   L-aspartate + Water + O2 → Hydrogen peroxide + Ammonium + Oxaloacetate  (cytoplasm)
   Genes: HJ74_RS12280
   MetaNetX MNXR81763

2. L-aspartate oxidase, EC 1.4.3.16
   L-aspartate + Fumarate → proton + Iminoaspartate + Succinate  (cytoplasm)

3. quinolinate synthase, EC 4.1.99.-
   Dihydroxyacetone phosphate + Iminoaspartate → 2 Water + hydrogenphosphate + quinolinate(2-)  (cytoplasm)
   Genes: 1001718.3.2856.peg
   MetaNetX MNXR84092

4. Nicotinate-Nucleotide Diphosphorylase (Carboxylating), EC 2.4.2.19
   2 proton + 5-Phospho-alpha-D-ribose 1-diphosphate + quinolinate(2-) → Carbon dioxide + Nicotinate D-ribonucleotide + Diphosphate  (cytoplasm)
   Genes: 1001718.3.2854.peg
   Rhea 12736; KEGG R03348; MetaNetX MNXR101980

5. Nicotinate-Nucleotide Adenylyltransferase, EC 2.7.7.1, 2.7.7.18
   ATP + proton + Nicotinate D-ribonucleotide → Deamino-NAD+ + Diphosphate  (cytoplasm)
   Genes: 1001718.3.1651_4.peg
   Rhea 22863; KEGG R03005; MetaNetX MNXR101978

6. NAD synthase (nh3), EC 6.3.1.5, 6.3.5.1
   ATP + Deamino-NAD+ + Ammonium → AMP + proton + Nicotinamide adenine dinucleotide + Diphosphate  (cytoplasm)
   Genes: 1001718.3.3661.peg
   Rhea 21191; KEGG R00189; MetaNetX MNXR101897

7. Nicotinate-nucleotide dimethylbenzimidazole phosphoribosyltransferase, EC 2.4.2.21
   5,6-Dimethylbenzimidazole + Nicotinate D-ribonucleotide → N1-(5-Phospho-alpha-D-ribosyl)-5,6-dimethylbenzimidazole + proton + Nicotinate  (cytoplasm)
   Genes: HJ74_RS16830
   MetaNetX MNXR3837

8. NAPRTase, EC 2.4.2.11
   proton + Nicotinate + 5-Phospho-alpha-D-ribose 1-diphosphate → Nicotinate D-ribonucleotide + Diphosphate  (cytoplasm)
   Genes: HJ74_RS19200
   MetaNetX MNXR101910

9. nucleotide phosphatase, EC 2.4.2.1
   proton + Nicotinate + alpha-D-Ribose 1-phosphate ⇌ Nicotinate D-ribonucleoside + hydrogenphosphate  (cytoplasm)
   Genes: HJ74_RS07225
   MetaNetX MNXR3856

10. L-aspartate oxidase, EC 1.4.3.16
   L-aspartate + O2 → Hydrogen peroxide + proton + Iminoaspartate  (cytoplasm)
   Genes: 1001718.3.2855.peg
   MetaNetX MNXR81767

11. NAD Kinase, EC 2.7.1.23
   ATP + Nicotinamide adenine dinucleotide → ADP + proton + Nicotinamide adenine dinucleotide phosphate  (cytoplasm)
   Genes: HJ74_RS14890
   Rhea 18632; KEGG R00104; MetaNetX MNXR101882

12. NAD kinase (dTTP), EC 2.7.1.23
   dTTP + Nicotinamide adenine dinucleotide → dTDP + proton + Nicotinamide adenine dinucleotide phosphate  (cytoplasm)
   Genes: HJ74_RS14890
   MetaNetX MNXR94325

13. Purine-Nucleoside Phosphorylase, EC 2.4.2.-, 2.4.2.1
   hydrogenphosphate + N-Ribosylnicotinamide ⇌ proton + Nicotinamide + alpha-D-Ribose 1-phosphate  (cytoplasm)
   Genes: HJ74_RS07225
   KEGG R02294; MetaNetX MNXR103048

14. nicotinamidase, EC 3.5.1.19
   Water + Nicotinamide → Nicotinate + Ammonium  (cytoplasm)
   Genes: HJ74_RS12995 or HJ74_RS19210 or HJ74_RS17325
   MetaNetX MNXR83458

15. NAD(P) transhydrogenase (B-specific), EC 1.6.1.1
   Nicotinamide adenine dinucleotide + Nicotinamide adenine dinucleotide phosphate - reduced ⇌ Nicotinamide adenine dinucleotide - reduced + Nicotinamide adenine dinucleotide phosphate  (cytoplasm)
   Genes: HJ74_RS10310 or HJ74_RS02320 or HJ74_RS02325 or HJ74_RS02330
   MetaNetX MNXR3771

16. NAD(P) transhydrogenase, EC 1.6.1.1
   2 proton [extracellular] + Nicotinamide adenine dinucleotide - reduced [cytoplasm] + Nicotinamide adenine dinucleotide phosphate [cytoplasm] → 2 proton [cytoplasm] + Nicotinamide adenine dinucleotide [cytoplasm] + Nicotinamide adenine dinucleotide phosphate - reduced [cytoplasm]
   Genes: (HJ74_RS02330 and (HJ74_RS02325 or HJ74_RS02320)) or HJ74_RS10310
   MetaNetX MNXR5035

Subsystem: NAD metabolism